methylaspartate cycle in an organism that the file does not name
Subsystem of halo_metacycmodel_50 (Halo-GEM), a genome-scale metabolic model of an organism that the file does not name. It holds 7 reactions and 12 genes.

1. fumarase;fumarate hydratase;fumarase C;fumarase A;fumarase B, EC 4.2.1.2
   (S)-malate ⇌ fumarate + H2O  (system)
   Genes: g3660 or g3905

2. succinyl-CoA synthetase (ADP-forming);succinate-CoA ligase;Succinyl-CoA ligase;succinyl-CoA ligase, EC 6.2.1.5
   ATP + CoA + succinate ⇌ ADP + phosphate + succinyl-CoA  (system)
   Genes: g3034 or g3035

3. malate dehydrogenase;malate dehydrogenase (NAD-linked);malate dehydrogenase (NAD), EC 1.1.1.37
   (S)-malate + NAD+ ⇌ NADH + oxaloacetate + H+  (system)
   Genes: g0610

4. citrate synthase, EC 2.3.3.16, 2.3.3.1
   acetyl-CoA + oxaloacetate + H2O → citrate + CoA + H+  (system)
   Genes: g3026

5. citrate hydro-lyase;citrate dehydratase;citrate hydro-lyase (cis-aconitate-forming);aconitase;aconitate hydratase;Cytoplasmic aconitate hydratase
   citrate ⇌ cis-aconitate + H2O  (system)
   Genes: g1296 or g1297 or g3230 or g3688 or g3689

6. D-threo-isocitrate hydro-lyase (cis-aconitate-forming);aconitate hydratase;aconitase
   cis-aconitate + H2O ⇌ D-threo-isocitrate  (system)
   Genes: g1297 or g3689

7. isocitrate dehydrogenase;NADP-dependent isocitrate dehydrogenase;NADP+-dependent isocitrate dehydrogenase, EC 1.1.1.42
   NADP+ + D-threo-isocitrate ⇌ 2-oxoglutarate + CO2 + NADPH  (system)
   Genes: g3080

Genes: g3660, g3905, g3026, g1297, g3689, g1296, g3230, g3688, g3080, g3034, g3035, g0610